Fatty acid oxidation in Salmonella enterica subsp enterica serovar Kentucky str CVM29188
Subsystem of AGORA2 Salmonella enterica subsp enterica serovar Kentucky str CVM29188, a genome-scale metabolic model of Salmonella enterica subsp enterica serovar Kentucky str CVM29188, version 2.01. It holds 21 reactions and 21 genes.

1. acetyl-CoA C-acyltransferase (butanoyl-CoA) (r) (ACACT2r), EC 2.3.1.16
   Acetyl-CoA + Butanoyl-CoA <=> 3-Oxohexanoyl-CoA + CoA  (cytosol)
   Genes: (SEKA_RS23155 or WP_000438783.1 or SEKA_RS16090 or WP_001248114.1) or (SEKA_RS23155 or SEKA_RS18610 or WP_000665977.1 or SEKA_RS16090)
   MetaNetX MNXR343

2. acetyl-CoA C-acyltransferase (hexanoyl-CoA) (r) (ACACT3r), EC 2.3.1.16
   Acetyl-CoA + Hexanoyl-CoA (n-C6:0CoA) <=> 3-Oxooctanoyl-CoA + CoA  (cytosol)
   Genes: SEKA_RS23155 or WP_001248114.1 or SEKA_RS16090 or WP_000438783.1
   MetaNetX MNXR344

3. acetyl-CoA C-acyltransferase (octanoyl-CoA) (r) (ACACT4r), EC 2.3.1.16
   Acetyl-CoA + Octanoyl-CoA (n-C8:0CoA) <=> 3-Oxodecanoyl-CoA + CoA  (cytosol)
   Genes: WP_000438783.1 or SEKA_RS16090 or WP_001248114.1 or SEKA_RS23155
   MetaNetX MNXR345

4. acetyl-CoA C-acyltransferase (decanoyl-CoA) (r) (ACACT5r), EC 2.3.1.16
   Acetyl-CoA + Decanoyl-CoA (n-C10:0CoA) <=> 3-Oxododecanoyl-CoA + CoA  (cytosol)
   Genes: SEKA_RS16090 or WP_000438783.1 or WP_001248114.1 or SEKA_RS23155
   MetaNetX MNXR346

5. acetyl-CoA C-acyltransferase (dodecanoyl-CoA) (r) (ACACT6r), EC 2.3.1.16
   Acetyl-CoA + Dodecanoyl-CoA (n-C12:0CoA) <=> 3-Oxotetradecanoyl-CoA + CoA  (cytosol)
   Genes: WP_000438783.1 or SEKA_RS16090 or WP_001248114.1 or SEKA_RS23155
   MetaNetX MNXR347

6. acetyl-CoA C-acyltransferase (tetradecanoyl-CoA) (r) (ACACT7r), EC 2.3.1.16
   Acetyl-CoA + Tetradecanoyl-CoA (n-C14:0CoA) <=> 3-oxopalmitoyl-CoA(4-) + CoA  (cytosol)
   Genes: SEKA_RS23155 or WP_001248114.1 or WP_000438783.1 or SEKA_RS16090
   MetaNetX MNXR348

7. O-Acylcarnitine acylhydrolase (ACAH)
   H2O + O-Acylcarnitine <=> R total + L-Carnitine + H+  (cytosol)
   Genes: SEKA_RS08615 or WP_000815468.1

8. crotonobetainyl-CoA: carnitine CoA transferase (CRNCBCT), EC 2.8.3.21
   L-Carnitine + crotonobetainyl-CoA <=> L-Carnitinyl-CoA + crotonobetaine  (cytosol)
   Genes: SEKA_RS26320
   MetaNetX MNXR94174

9. Butyrobetainyl-CoA conversion to crotonobetainyl-CoA (BBTCOAOX)
   gamma-butyrobetainyl-CoA + NAD+ <=> crotonobetainyl-CoA + H+ + NADH  (cytosol)

10. Acylcoa Hydrolase, Cis, Cis-11, 14-Eicosadienoyl Coenzyme A (CE4843HYDc)
   cis,cis-11,14-eicosadienoyl-CoA + H2O => CoA + Cis,Cis-11,14-Eicosadienoic Acid + H+  (cytosol)
   Genes: WP_000425478.1 or SEKA_RS15220

11. (13Z,16Z)-Docosadi-13,16-enoyl-CoA hydrolase (DCOAH)
   (13Z,16Z)-Docosadi-13,16-enoyl-CoA + H2O <=> CoA + 13,16-Docosadienoic acid + 2 H+  (cytosol)
   Genes: SEKA_RS15220 or WP_000425478.1

12. fatty-acyl-ACP hydrolase (FA80ACPHi), EC 3.1.2.21
   H2O + Octanoyl-ACP (n-C8:0ACP) => acyl carrier protein + H+ + octanoate (n-C8:0)  (cytosol)
   Genes: WP_000425478.1 or SEKA_RS15220
   MetaNetX MNXR82687

13. Acetyl Coenzyme A Acp Transacylase (ACOATA), EC 2.3.1.38
   acyl carrier protein + Acetyl-CoA <=> Acetyl-ACP + CoA  (cytosol)
   Genes: SEKA_RS10195 and SEKA_RS10175
   MetaNetX MNXR35617

14. fatty-acyl-ACP hydrolase (FAACPH)
   Decanoyl-ACP (n-C10:0ACP) + H2O <=> acyl carrier protein + caprate + H+  (cytosol)
   Genes: WP_000425478.1 or SEKA_RS15220

15. Malonyl Coenzyme A-Acp Transacylase (MCOATA), EC 2.3.1.85
   acyl carrier protein + Malonyl-CoA <=> CoA + Malonyl-[acyl-carrier protein]  (cytosol)
   Genes: SEKA_RS10180 or WP_000191341.1
   MetaNetX MNXR35619

16. (3S)-3-Hydroxyacyl-CoA:NAD+ oxidoreductase (HACLCOAOR)
   (S)-3-Hydroxyacyl-CoA + NAD+ <=> 3-Oxoacyl-CoA + H+ + NADH  (cytosol)
   Genes: SEKA_RS16085 or SEKA_RS23160

17. Palmitoyl Coenzyme A Hydrolase (HMR_0366), EC 3.1.2.2
   clupanodonyl CoA + H2O => clupanodonic acid + CoA + H+  (cytosol)
   Genes: WP_000425478.1 or SEKA_RS15220

18. Palmitoyl Coenzyme A Hydrolase (HMR_0382), EC 3.1.2.2
   11Z,14Z,17Z-Eicosatrienoyl Coenzyme A + H2O => 11,14,17-Eicosatrienoic acid + CoA + H+  (cytosol)
   Genes: SEKA_RS15220 or WP_000425478.1

19. Palmitoyl Coenzyme A Hydrolase (HMR_0414), EC 3.1.2.2
   adrenyl coenzyme A + H2O => adrenic acid + CoA + H+  (cytosol)
   Genes: SEKA_RS15220 or WP_000425478.1

20. Palmitoyl-CoA:retinol O-acyltransferase (PCOAAT)
   O2 + Palmitoyl-CoA (n-C16:0CoA) + All-trans-Retinol => Retinyl Palmitate + CoA + H2O  (cytosol)
   Genes: SEKA_RS15850 or WP_000582915.1 or WP_000086692.1

21. (5-Glutamyl)-Peptide:Amino-Acid 5-Glutamyltransferase Arachidonic Acid Metabolism (r0641), EC 3.4.19.14
   H2O + leukotriene C4(2-) <=> L-glutamate + Leukotriene D4  (cytosol)
   Genes: WP_001113070.1
   MetaNetX MNXR100134